One subsystem of 1196171.3 (emmamglass/PATHGENN), a genome-scale metabolic model of Listeria monocytogenes serotype 4b str. 02-1103: 10 reactions and 39 genes.
The model file names no subsystems; reactions are grouped by the subsystem or pathway that their identifiers have in BiGG, VMH, KEGG or MetaCyc, so a group may be only a fragment of its pathway.
Gene identifiers with a prefix, such as lje:BUE77_05060, appear to be sequence matches in KEGG and can belong to other species.

1. Protein-N(pai)-phosphohistidine:sugar N(pai)-phosphotransferase, EC 2.7.1.69
   beta-Lactose + Protein N-pros-phosphohistidine ⇌ Lactose-6-phosphate + Protein histidine  (cytosol)
   Genes: lje:BUE77_05060 or csb:CLSA_c41100 or liv:LIV_0816 or schr:DWB92_03165 or lct:BI355_1205 or eft:M395_00605 or sri:SELR_04240 or seri:SERIO_v1c00550 or ssv:SSU98_1049 or erm:EYR00_14535 or ssb:SSUBM407_0887 or ssch:LH95_06735 or eat:EAT1b_1051 or lmoe:BN418_1054 or ssch:LH95_06740 or spat:A0O21_01305

2. Protein-N(pai)-phosphohistidine:sugar N(pai)-phosphotransferase, EC 2.7.1.69
   Dulcose + Protein N-pros-phosphohistidine ⇌ Galactitol 1-phosphate + Protein histidine  (cytosol)
   Genes: lmf:LMOf2365_2647 or lmf:LMOf2365_0532 or lmf:LMOf2365_2130 or lmf:LMOf2365_0536 or lmo:lmo2097 or lmf:LMOf2365_0537 or lmo:lmo2666 or lmo:lmo2665 or lmn:LM5578_2298

3. Protein-N(Pai)-Phosphohistidine:D-Galactosamine N(Pai)-Phosphotransferase, EC 2.7.1.69
   D-Chondrosamine + Protein N-pros-phosphohistidine ⇌ D-Galactosamine 6-phosphate + Protein histidine  (cytosol)
   Genes: ppe:PEPE_0171

4. Sucrose Alpha-Glucohydrolase, EC 3.2.1.10, 3.2.1.20, 3.2.1.26
   H2O + Sucrose ⇌ ALPHA-D-GLUCOSE + D-Fructose  (cytosol)
   Genes: lmf:LMOf2365_0195 or cay:CEA_G2898 or lmf:LMOf2365_0194 or saca:FFV09_16835 or hba:Hbal_2466 or lmf:LMOf2365_0270 or fln:FLA_4894

5. CTP:D-Tagatose 6-phosphate 1-phosphotransferase, EC 2.7.1.11
   D-Tagatose 6-phosphate + CTP ⇌ D-Tagatose 1,6-biphosphate + H+ + CDP  (cytosol)
   Genes: lmo:lmo1571

6. ITP:D-Tagatose 6-phosphate 1-phosphotransferase, EC 2.7.1.11
   ITP + D-Tagatose 6-phosphate ⇌ H+ + IDP + D-Tagatose 1,6-biphosphate  (cytosol)
   Genes: lmo:lmo1571

7. UTP:D-Tagatose 6-phosphate 1-phosphotransferase, EC 2.7.1.11
   UTP + D-Tagatose 6-phosphate ⇌ UDP + H+ + D-Tagatose 1,6-biphosphate  (cytosol)
   Genes: lmo:lmo1571

8. ATP:D-tagatose-6-phosphate 1-phosphotransferase, EC 2.7.1.11, 2.7.1.144, 2.7.1.56
   ATP + D-Tagatose 6-phosphate ⇌ ADP + H+ + D-Tagatose 1,6-biphosphate  (cytosol)
   Genes: lmo:lmo1571

9. D-Tagatose 1,6-Bisphosphate D-Glyceraldehyde-3-Phosphate-Lyase (Glycerone-Phosphate-Forming), EC 4.1.2.40
   D-Tagatose 1,6-biphosphate ⇌ Glycerone-phosphate + Glyceraldehyde3-phosphate  (cytosol)
   Genes: leo:AMK43_01060 or lmf:LMOf2365_0568

10. 4-epimerase, EC 5.1.3.2
   UDP-glucose ⇌ UDP-galactose  (cytosol)
   Genes: tah:SU86_006860 or nin:NADRNF5_2114 or lmf:LMOf2365_2450

Genes: lje:BUE77_05060, csb:CLSA_c41100, liv:LIV_0816, schr:DWB92_03165, lct:BI355_1205, eft:M395_00605, sri:SELR_04240, seri:SERIO_v1c00550, ssv:SSU98_1049, erm:EYR00_14535, ssb:SSUBM407_0887, ssch:LH95_06735, eat:EAT1b_1051, lmoe:BN418_1054, ssch:LH95_06740, spat:A0O21_01305, lmf:LMOf2365_0195, cay:CEA_G2898, lmf:LMOf2365_0194, saca:FFV09_16835, hba:Hbal_2466, lmf:LMOf2365_0270, fln:FLA_4894, lmf:LMOf2365_2647, lmf:LMOf2365_0532, lmf:LMOf2365_2130, lmf:LMOf2365_0536, lmo:lmo2097, lmf:LMOf2365_0537, lmo:lmo2666, lmo:lmo2665, lmn:LM5578_2298, lmo:lmo1571, tah:SU86_006860, nin:NADRNF5_2114, lmf:LMOf2365_2450, leo:AMK43_01060, lmf:LMOf2365_0568, ppe:PEPE_0171

Subsystem: Galactose metabolism